Organism: Yersinia pseudotuberculosis PB1/+
Category: Metabolite Pathway / Metabolic
Propagated by homology from SMP0002042

## Description
The biosynthesis of thiamin begins with a PRPP being degraded by reacting with a water molecule and an L-glutamine through a amidophosphoribosyl transferase resulting in the release of an L-glutamate, a diphosphate and a 5-phospho-beta-d-ribosylamine(PRA). The latter compound, PRA, is further degrade through a phosphoribosylamine glycine ligase by reacting with a glycine and an ATP. This reaction results in the release of a hydrogen ion, an ADP, a phosphate and a N1-(5-phospho-beta-d-ribosyl)glycinamide(GAR). GAR can be metabolized by two different phosphoribosylglycinamide formyltransferase. GAR reacts with a N10-formyl tetrahydrofolate, in this case 10-formyl-tetrahydrofolate mono-L-glutamate, through a phosphoribosylglycinamide formyltransferase 1 resulting in the release of a hydroge ion, a tetrahydrofolate and a N2-formyl-N1-(5-phospho-Beta-D-ribosyl)glycinamide(FGAR). On the other hand, GAR can react with a formate and an ATP molecule through a phosphoribosylglycinamide formyltransferase 2 resulting in a release of a ADP, a phosphate, a hydrogen ion and a FGAR. The FGAR compound gets degraded by interacting with a water molecule, an L-glutamine and an ATP molecule thorugh a phosphoribosylformylglycinamide synthase resulting in the release of a L-glutamate, a phosphate, an ADP molecule, a hydrogen ion and a 2-(formamido)-N1-(5-phopho-Beta-D-ribosyl)acetamidine (FGAM). This compound is further degraded by reacting with an ATP molecule through a phosphoribosylformylglycinamide cyclo-ligase resulting in the release of a phosphate, an ADP, a hydrogen ion and a 5-amino-1-(5-phospho-beta-d-ribosyl)imidazole (AIR). The AIR molecule is degraded by reacting with a S-adenosyl-L-methionine through a HMP-P synthase resulting in the release of 3 hydrogen ions, a carbon monoxide, a formate molecule, L-methionine, 5'-deoxyadenosine and 4- amino-2-methyl-5-phophomethylpyrimidine (HMP-P). This resulting compound is phosphorylated thorugh a ATP driven phosphohydroxymethylpyrimidine kinase resulting in the release of an ADP and 4-amino-2-methyl-5-diphosphomethylpyrimidine (HMP-PP). The resulting compound interacts with a thiazole tautomer and 2 hydrogen ion through a Thiamine phosphate synthase resulting in the release of a pyrophosphate, a carbon dioxide molecule and Thiamin phosphate. This compound is phosphorylated through an ATP driven thiamin monophosphate kinase resulting in a release of an ADP and a thiamin diphosphate.

Pathway: Thiamine Pyrophosphate Biosynthesis (SMP0470391)